A KEGG organism pathway
Organism: Klebsiella sp. CTHL.F3a (Prokaryotes > Bacteria > Enterobacteria > Klebsiella)
Projected from a reference pathway through KEGG orthologs, so not all of it need apply to this organism.

[Reaction sequence 1]
1) Pyruvate => (S)-2-Acetolactate. (S)-2-Acetolactate + CO2 <=> 2 Pyruvate (R00226, EC 2.2.1.6). Catalysed by acetolactate synthase I/II/III large subunit: ilvB (K7H21_00180), K7H21_04030, alsS (K7H21_11950), ilvI (K7H21_23530), ilvG (K7H21_27095); acetolactate synthase I/III small subunit: ilvN (K7H21_00185), ilvN (K7H21_23525); acetolactate synthase II small subunit: ilvM (K7H21_27090).
2) (S)-2-Acetolactate <=> 3-Hydroxy-3-methyl-2-oxobutanoic acid (R05071, EC 1.1.1.86). Catalysed by ketol-acid reductoisomerase: ilvC (K7H21_27065).
3) 3-Hydroxy-3-methyl-2-oxobutanoic acid => (R)-2,3-Dihydroxy-3-methylbutanoate. (R)-2,3-Dihydroxy-3-methylbutanoate + NADP+ <=> 3-Hydroxy-3-methyl-2-oxobutanoic acid + NADPH + H+ (R04440, EC 1.1.1.86). Catalysed by ketol-acid reductoisomerase: ilvC.
  Alternative to steps 2-3: (S)-2-Acetolactate => (R)-2,3-Dihydroxy-3-methylbutanoate. (R)-2,3-Dihydroxy-3-methylbutanoate + NADP+ <=> (S)-2-Acetolactate + NADPH + H+ (R04439, EC 1.1.1.86). Catalysed by ketol-acid reductoisomerase: ilvC.
4) (R)-2,3-Dihydroxy-3-methylbutanoate => 3-Methyl-2-oxobutanoic acid. (R)-2,3-Dihydroxy-3-methylbutanoate <=> 3-Methyl-2-oxobutanoic acid + H2O (R04441, EC 4.2.1.9). Catalysed by dihydroxy-acid dehydratase: ilvD (K7H21_27080).
5) 3-Methyl-2-oxobutanoic acid <=> L-Valine. L-Valine + 2-Oxoglutarate <=> 3-Methyl-2-oxobutanoic acid + L-Glutamate (R01214, EC 2.6.1.42). Catalysed by branched-chain amino acid aminotransferase: K7H21_27085.
6) New starting compound: 2-Oxobutanoate => (S)-2-Aceto-2-hydroxybutanoate. Pyruvate + 2-Oxobutanoate <=> (S)-2-Aceto-2-hydroxybutanoate + CO2 (R08648, EC 2.2.1.6). Catalysed by acetolactate synthase I/II/III large subunit: ilvB, K7H21_04030, alsS, ilvI, ilvG; acetolactate synthase I/III small subunit: ilvN; acetolactate synthase II small subunit: ilvM.
7) (S)-2-Aceto-2-hydroxybutanoate <=> (R)-3-Hydroxy-3-methyl-2-oxopentanoate (R05069, EC 1.1.1.86). Catalysed by ketol-acid reductoisomerase: ilvC.
8) (R)-3-Hydroxy-3-methyl-2-oxopentanoate => (R)-2,3-Dihydroxy-3-methylpentanoate. (R)-2,3-Dihydroxy-3-methylpentanoate + NADP+ <=> (R)-3-Hydroxy-3-methyl-2-oxopentanoate + NADPH + H+ (R05068, EC 1.1.1.86). Catalysed by ketol-acid reductoisomerase: ilvC.
9) (R)-2,3-Dihydroxy-3-methylpentanoate => (S)-3-Methyl-2-oxopentanoic acid. (R)-2,3-Dihydroxy-3-methylpentanoate <=> (S)-3-Methyl-2-oxopentanoic acid + H2O (R05070, EC 4.2.1.9). Catalysed by dihydroxy-acid dehydratase: ilvD.
10) (S)-3-Methyl-2-oxopentanoic acid <=> L-Isoleucine. L-Isoleucine + 2-Oxoglutarate <=> (S)-3-Methyl-2-oxopentanoic acid + L-Glutamate (R02199, EC 2.6.1.42). Catalysed by branched-chain amino acid aminotransferase: K7H21_27085.

[Reaction sequence 2]
1) Oxaloacetate + Acetyl-CoA => Citrate. Citrate + CoA <=> Acetyl-CoA + H2O + Oxaloacetate (R00351, EC 2.3.3.1). Catalysed by citrate synthase: K7H21_09260, gltA (K7H21_19660).
2) Citrate => Isocitrate. Citrate <=> cis-Aconitate + H2O (R01325, EC 4.2.1.3). Catalysed by aconitate hydratase 2 / 2-methylisocitrate dehydratase: acnB (K7H21_17635), acnB (K7H21_23320); aconitate hydratase A / 2-methylisocitrate dehydratase: acnA (K7H21_16130). Then: Isocitrate <=> cis-Aconitate + H2O (R01900, EC 4.2.1.3). Catalysed by aconitate hydratase 2 / 2-methylisocitrate dehydratase: acnB; aconitate hydratase A / 2-methylisocitrate dehydratase: acnA. Alternatively: Citrate <=> Isocitrate (R01324, EC 4.2.1.3). Catalysed by aconitate hydratase 2 / 2-methylisocitrate dehydratase: acnB; aconitate hydratase A / 2-methylisocitrate dehydratase: acnA.
3) Isocitrate => 2-Oxoglutarate. Isocitrate + NADP+ <=> Oxalosuccinate + NADPH + H+ (R01899, EC 1.1.1.42). Catalysed by isocitrate dehydrogenase: icd (K7H21_16695). Then: Oxalosuccinate <=> 2-Oxoglutarate + CO2 (R00268, EC 1.1.1.42). Catalysed by isocitrate dehydrogenase: icd. Alternatively: Isocitrate + NADP+ <=> 2-Oxoglutarate + CO2 + NADPH + H+ (R00267, EC 1.1.1.42). Catalysed by isocitrate dehydrogenase: icd.

[Reaction sequence 3]
1) L-Glutamate => N-Acetyl-L-glutamate. Acetyl-CoA + L-Glutamate <=> CoA + N-Acetyl-L-glutamate (R00259, EC 2.3.1.1). Catalysed by amino-acid N-acetyltransferase: argA (K7H21_05045).
2) N-Acetyl-L-glutamate => N-Acetyl-L-glutamate 5-phosphate. ATP + N-Acetyl-L-glutamate <=> ADP + N-Acetyl-L-glutamate 5-phosphate (R02649, EC 2.7.2.8). Catalysed by acetylglutamate kinase: argB (K7H21_27195).
3) N-Acetyl-L-glutamate 5-phosphate => N-Acetyl-L-glutamate 5-semialdehyde. N-Acetyl-L-glutamate 5-semialdehyde + Orthophosphate + NADP+ <=> N-Acetyl-L-glutamate 5-phosphate + NADPH + H+ (R03443, EC 1.2.1.38). Catalysed by N-acetyl-gamma-glutamyl-phosphate reductase: argC (K7H21_27200).
4) N-Acetyl-L-glutamate 5-semialdehyde => N-Acetylornithine. N-Acetylornithine + 2-Oxoglutarate <=> N-Acetyl-L-glutamate 5-semialdehyde + L-Glutamate (R02283, EC 2.6.1.11). Catalysed by acetylornithine/N-succinyldiaminopimelate aminotransferase: K7H21_02010.
5) N-Acetylornithine => L-Ornithine. N-Acetylornithine + H2O <=> Acetate + L-Ornithine (R00669, EC 3.5.1.16). Catalysed by acetylornithine deacetylase: argE (K7H21_10000), argE (K7H21_15460), argE (K7H21_27205).

[Reaction sequence 4]
1) 3-Methyl-2-oxobutanoic acid + Acetyl-CoA => alpha-Isopropylmalate. alpha-Isopropylmalate + CoA <=> Acetyl-CoA + 3-Methyl-2-oxobutanoic acid + H2O (R01213, EC 2.3.3.13). Catalysed by 2-isopropylmalate synthase: leuA (K7H21_06160), leuA (K7H21_23545).
2) alpha-Isopropylmalate => (2R,3S)-3-Isopropylmalate. alpha-Isopropylmalate <=> 2-Isopropylmaleate + H2O (R03968, EC 4.2.1.33). Catalysed by 3-isopropylmalate/(R)-2-methylmalate dehydratase large subunit: leuC (K7H21_23555); 3-isopropylmalate/(R)-2-methylmalate dehydratase small subunit: leuD (K7H21_23560). Then: (2R,3S)-3-Isopropylmalate <=> 2-Isopropylmaleate + H2O (R04001, EC 4.2.1.33). Catalysed by 3-isopropylmalate/(R)-2-methylmalate dehydratase large subunit: leuC; 3-isopropylmalate/(R)-2-methylmalate dehydratase small subunit: leuD.
3) (2R,3S)-3-Isopropylmalate => 4-Methyl-2-oxopentanoate. (2R,3S)-3-Isopropylmalate + NAD+ <=> (2S)-2-Isopropyl-3-oxosuccinate + NADH + H+ (R04426, EC 1.1.1.85). Catalysed by 3-isopropylmalate dehydrogenase: leuB (K7H21_23550). Then: 4-Methyl-2-oxopentanoate + CO2 <=> (2S)-2-Isopropyl-3-oxosuccinate (R01652). Non-enzymatic.

[Reaction sequence 5]
1) Pyruvate + Thiamin diphosphate => 2-(alpha-Hydroxyethyl)thiamine diphosphate. Pyruvate + Thiamin diphosphate <=> 2-(alpha-Hydroxyethyl)thiamine diphosphate + CO2 (R00014, EC 1.2.4.1, 2.2.1.6). Catalysed by pyruvate dehydrogenase E1 component: aceE (K7H21_23350); acetolactate synthase I/II/III large subunit: ilvB, K7H21_04030, alsS, ilvI, ilvG; acetolactate synthase I/III small subunit: ilvN; acetolactate synthase II small subunit: ilvM.
2) 2-(alpha-Hydroxyethyl)thiamine diphosphate + Enzyme N6-(lipoyl)lysine <=> [Dihydrolipoyllysine-residue acetyltransferase] S-acetyldihydrolipoyllysine + Thiamin diphosphate (R03270, EC 1.2.4.1). Catalysed by pyruvate dehydrogenase E1 component: aceE.
3) [Dihydrolipoyllysine-residue acetyltransferase] S-acetyldihydrolipoyllysine => Acetyl-CoA + Enzyme N6-(dihydrolipoyl)lysine. Acetyl-CoA + Enzyme N6-(dihydrolipoyl)lysine <=> CoA + [Dihydrolipoyllysine-residue acetyltransferase] S-acetyldihydrolipoyllysine (R02569, EC 2.3.1.12). Catalysed by pyruvate dehydrogenase E2 component (dihydrolipoyllysine-residue acetyltransferase): K7H21_14190, aceF (K7H21_23345).
  Alternative to steps 1-3: Pyruvate => Acetyl-CoA. Pyruvate + CoA + NAD+ <=> Acetyl-CoA + CO2 + NADH + H+ (R00209, EC 1.2.1.104). Catalysed by pyruvate dehydrogenase E1 component: aceE; dihydrolipoyl dehydrogenase: lpdA (K7H21_14185), lpdA (K7H21_23340); pyruvate dehydrogenase E2 component (dihydrolipoyllysine-residue acetyltransferase): K7H21_14190, aceF. Alternatively: 2 Reduced ferredoxin + Acetyl-CoA + CO2 + 2 H+ <=> 2 Oxidized ferredoxin + Pyruvate + CoA (R01196, EC 1.2.7.1). Catalysed by pyruvate-ferredoxin/flavodoxin oxidoreductase: nifJ (K7H21_09600), nifJ (K7H21_15580). Alternatively: Pyruvate + CoA + Oxidized flavodoxin <=> Acetyl-CoA + CO2 + Reduced flavodoxin (R10866, EC 1.2.8.1). Catalysed by pyruvate-ferredoxin/flavodoxin oxidoreductase: nifJ.
4) Enzyme N6-(dihydrolipoyl)lysine => Enzyme N6-(lipoyl)lysine. Enzyme N6-(dihydrolipoyl)lysine + NAD+ <=> Enzyme N6-(lipoyl)lysine + NADH + H+ (R07618, EC 1.8.1.4). Catalysed by dihydrolipoyl dehydrogenase: lpdA.

[Reaction sequence 6 (genes listed for only part of it)]
1) L-Aspartate => 4-Phospho-L-aspartate. ATP + L-Aspartate <=> ADP + 4-Phospho-L-aspartate (R00480, EC 2.7.2.4). Catalysed by aspartate kinase: lysC (K7H21_26195).
2) 4-Phospho-L-aspartate => L-Aspartate 4-semialdehyde. L-Aspartate 4-semialdehyde + Orthophosphate + NADP+ <=> 4-Phospho-L-aspartate + NADPH + H+ (R02291, EC 1.2.1.11). Catalysed by aspartate-semialdehyde dehydrogenase: asd (K7H21_01760).
3) L-Aspartate 4-semialdehyde => L-2,4-Diaminobutanoate. L-Glutamate + L-Aspartate 4-semialdehyde <=> 2-Oxoglutarate + L-2,4-Diaminobutanoate (R06977, EC 2.6.1.76). Catalysed by diaminobutyrate-2-oxoglutarate transaminase: K7H21_14065.
4) L-2,4-Diaminobutanoate => N(gamma)-Acetyldiaminobutyrate. Reaction R06978. No gene is listed for this step.
5) N(gamma)-Acetyldiaminobutyrate => Ectoine. Reaction R06979. No gene is listed for this step.

[Reaction sequence 7 (genes listed for only part of it)]
1) Pyruvate => (R)-2-Methylmalate. Reaction R07399. No gene is listed for this step.
2) (R)-2-Methylmalate => 2-Methylmaleate. (R)-2-Methylmalate <=> 2-Methylmaleate + H2O (R03896, EC 4.2.1.35). Catalysed by 3-isopropylmalate/(R)-2-methylmalate dehydratase large subunit: leuC; 3-isopropylmalate/(R)-2-methylmalate dehydratase small subunit: leuD.
3) 2-Methylmaleate => D-erythro-3-Methylmalate. 2-Methylmaleate + H2O <=> D-erythro-3-Methylmalate (R03898, EC 4.2.1.35). Catalysed by 3-isopropylmalate/(R)-2-methylmalate dehydratase large subunit: leuC; 3-isopropylmalate/(R)-2-methylmalate dehydratase small subunit: leuD.
4) D-erythro-3-Methylmalate => 2-Oxobutanoate. 2-Oxobutanoate + CO2 + NADH + H+ <=> D-erythro-3-Methylmalate + NAD+ (R00994, EC 1.1.1.85). Catalysed by 3-isopropylmalate dehydrogenase: leuB.

[Further reactions]
  2-Oxoglutarate <=> L-Glutamate. L-Alanine + 2-Oxoglutarate <=> Pyruvate + L-Glutamate (R00258, EC 2.6.1.2). Catalysed by alanine-synthesizing transaminase: alaA (K7H21_08150).
  Links 2-Oxoglutarate + L-Phenylalanine and L-Glutamate + Phenylpyruvate. L-Phenylalanine + 2-Oxoglutarate <=> Phenylpyruvate + L-Glutamate (R00694, EC 2.6.1.1). Catalysed by aspartate aminotransferase: K7H21_17810; aspartate aminotransferase: K7H21_18025.
  Links 2-Oxoglutarate + L-Tyrosine and L-Glutamate + 3-(4-Hydroxyphenyl)pyruvate. L-Tyrosine + 2-Oxoglutarate <=> 3-(4-Hydroxyphenyl)pyruvate + L-Glutamate (R00734, EC 2.6.1.1). Catalysed by aspartate aminotransferase: K7H21_17810; aspartate aminotransferase: K7H21_18025.
  2-Oxoglutarate => Succinyl-CoA. 2-Oxoglutarate + CoA + NAD+ <=> Succinyl-CoA + CO2 + NADH + H+ (R08549, EC 1.2.1.105). Catalysed by 2-oxoglutarate dehydrogenase E1 component: sucA (K7H21_19635); dihydrolipoyl dehydrogenase: lpdA; 2-oxoglutarate dehydrogenase E2 component (dihydrolipoamide succinyltransferase): odhB (K7H21_19630).
  2-Oxoadipate => Glutaryl-CoA. 2-Oxoadipate + CoA + NAD+ <=> Glutaryl-CoA + CO2 + NADH + H+ (R01933, EC 1.2.1.-). Catalysed by dihydrolipoyl dehydrogenase: lpdA; 2-oxoglutarate dehydrogenase E2 component (dihydrolipoamide succinyltransferase): odhB.
  2-Oxoadipate <=> L-2-Aminoadipate. L-2-Aminoadipate + 2-Oxoglutarate <=> 2-Oxoadipate + L-Glutamate (R01939, EC 2.6.1.39). Catalysed by 2-aminoadipate transaminase: K7H21_03725.
  (S)-2-Acetolactate => (R)-Acetoin. (S)-2-Acetolactate <=> (R)-Acetoin + CO2 (R02948, EC 4.1.1.5). Catalysed by acetolactate decarboxylase: budA (K7H21_11955).
  3-Methyl-2-oxobutanoic acid => 2-Methylpropanoyl-CoA. 3-Methyl-2-oxobutanoic acid + CoA + NAD+ <=> 2-Methylpropanoyl-CoA + CO2 + NADH + H+ (R01210, EC 1.2.1.25). Catalysed by dihydrolipoyl dehydrogenase: lpdA.
  2-Oxobutanoate <=> (S)-2-Aminobutanoate. (S)-2-Aminobutanoate + 2-Oxoglutarate <=> 2-Oxobutanoate + L-Glutamate (R10991, EC 2.6.1.42). Catalysed by branched-chain amino acid aminotransferase: K7H21_27085.
  (S)-3-Methyl-2-oxopentanoic acid => (S)-2-Methylbutanoyl-CoA. (S)-3-Methyl-2-oxopentanoic acid + CoA + NAD+ <=> (S)-2-Methylbutanoyl-CoA + CO2 + NADH + H+ (R03171, EC 1.2.1.25). Catalysed by dihydrolipoyl dehydrogenase: lpdA.
  Oxaloacetate <=> L-Aspartate. L-Aspartate + 2-Oxoglutarate <=> Oxaloacetate + L-Glutamate (R00355, EC 2.6.1.1). Catalysed by aspartate aminotransferase: K7H21_17810; aspartate aminotransferase: K7H21_18025.
  alpha-Isopropylmalate => (2R,3S)-3-Isopropylmalate. (2R,3S)-3-Isopropylmalate <=> alpha-Isopropylmalate (R10170, EC 4.2.1.33). Catalysed by 3-isopropylmalate/(R)-2-methylmalate dehydratase large subunit: leuC; 3-isopropylmalate/(R)-2-methylmalate dehydratase small subunit: leuD.
  (2R,3S)-3-Isopropylmalate => 4-Methyl-2-oxopentanoate. (2R,3S)-3-Isopropylmalate + NAD+ <=> 4-Methyl-2-oxopentanoate + CO2 + NADH + H+ (R10052, EC 1.1.1.85). Catalysed by 3-isopropylmalate dehydrogenase: leuB.
  4-Methyl-2-oxopentanoate <=> L-Leucine. L-Leucine + 2-Oxoglutarate <=> 4-Methyl-2-oxopentanoate + L-Glutamate (R01090, EC 2.6.1.42). Catalysed by branched-chain amino acid aminotransferase: K7H21_27085.
  4-Methyl-2-oxopentanoate => 3-Methylbutanoyl-CoA. 4-Methyl-2-oxopentanoate + CoA + NAD+ <=> 3-Methylbutanoyl-CoA + CO2 + NADH + H+ (R01651, EC 1.2.1.25). Catalysed by dihydrolipoyl dehydrogenase: lpdA.
  L-Alanine <=> Pyruvate. L-Alanine + Glyoxylate <=> Pyruvate + Glycine (R00369, EC 2.6.1.-). Catalysed by 2-aminoadipate transaminase: K7H21_03725.
  2-(2'-Methylthio)ethylmalic acid <=> 3-(2'-Methylthio)ethylmalic acid (R08620, EC 4.2.1.170). Catalysed by 3-isopropylmalate/(R)-2-methylmalate dehydratase large subunit: leuC.
  Links 2-Oxo-5-methylthiopentanoic acid and Homomethionine. 2-Oxo-5-methylthiopentanoic acid + L-Amino acid <=> Homomethionine + 2-Oxo acid (R08622, EC 2.6.1.-). Catalysed by branched-chain amino acid aminotransferase: K7H21_27085.
  2-(3'-Methylthio)propylmalic acid <=> 3-(3'-Methylthio)propylmalic acid (R08624, EC 4.2.1.170). Catalysed by 3-isopropylmalate/(R)-2-methylmalate dehydratase large subunit: leuC.
  Links 2-Oxo-6-methylthiohexanoic acid and Dihomomethionine. 2-Oxo-6-methylthiohexanoic acid + L-Amino acid <=> Dihomomethionine + 2-Oxo acid (R08626, EC 2.6.1.-). Catalysed by branched-chain amino acid aminotransferase: K7H21_27085.
  2-(4'-Methylthio)butylmalic acid <=> 3-(4'-Methylthio)butylmalic acid (R08628, EC 4.2.1.170). Catalysed by 3-isopropylmalate/(R)-2-methylmalate dehydratase large subunit: leuC.
  2-(5'-Methylthio)pentylmalic acid <=> 3-(5'-Methylthio)pentylmalic acid (R08634, EC 4.2.1.170). Catalysed by 3-isopropylmalate/(R)-2-methylmalate dehydratase large subunit: leuC.
  2-(6'-Methylthio)hexylmalic acid <=> 3-(6'-Methylthio)hexylmalic acid (R08641, EC 4.2.1.170). Catalysed by 3-isopropylmalate/(R)-2-methylmalate dehydratase large subunit: leuC.
  2-(7'-Methylthio)heptylmalic acid <=> 3-(7'-Methylthio)heptylmalic acid (R08645, EC 4.2.1.170). Catalysed by 3-isopropylmalate/(R)-2-methylmalate dehydratase large subunit: leuC.

Name of this pathway: 2-Oxocarboxylic acid metabolism - Klebsiella sp. CTHL.F3a
KEGG pathway klc01210
Class: Pathway map

[Modules complete in this genome]
  Valine/isoleucine biosynthesis, pyruvate => valine / 2-oxobutanoate => isoleucine (M00019)
  Ornithine biosynthesis, glutamate => ornithine (M00028)
  Citrate cycle, first carbon oxidation, oxaloacetate => 2-oxoglutarate (M00010)
  Citrate cycle, second carbon oxidation, 2-oxoglutarate => oxaloacetate (M00011)
  Leucine biosynthesis, 2-oxoisovalerate => 2-oxoisocaproate (M00432)
  Pyruvate oxidation, pyruvate => acetyl-CoA (M00307)
